pcSecYeast_NG (edkerk/pcSecYeastSpecies): Reactions with no subsystem (part 54 of 121)
Organism: Saccharomyces cerevisiae S288C
21536 reactions and 874 genes.

11798. YOR115C_ER no real function3
   YOR115C_misf_G1 => YOR115C_misf_G2  (endoplasmic reticulum)

11799. YOR115C_ER no real function4
   YOR115C_misf_G2 => YOR115C_misf_G3  (endoplasmic reticulum)

11800. YOR115C_GPImisfoldII
   YOR115C_misf_G3 => YOR115C_misf_G4  (endoplasmic reticulum)

11801. YOR115C_Survaliancecplx formation of misfoled protein_Yos9p_Hrd3p_Hrd1p_Usa1p_Der1p
   YOR115C_misf_G4 => YOR115C_misf_G5  (endoplasmic reticulum)

11802. YOR115C_cycle_accumulation
   YOR115C_misf => YOR115C_misf2  (endoplasmic reticulum)

11803. YOR115C cycle accumulation sec acc kar2p complex
   70 H2O + 70 ATP + YOR115C_misf2 => 70 H+ + 70 phosphate + 70 ADP + YOR115C_misfolding_acc  (endoplasmic reticulum)

11804. YOR115C ERAD sec Dsk2p Rad23p Uba1p complex
   YOR115C_misf_G6 => YOR115C_misfolding  (cytoplasm)

11805. YOR115C_degradation_misfolding_c
   YOR115C_misfolding => YOR115C_subunit  (cytoplasm)

11806. r_YOR115C_subunit_degradation
   348 H2O + 348 ATP + YOR115C_subunit => 348 H+ + 348 phosphate + 22 L-glutamate + 10 L-methionine + 7 L-alanine + 17 L-glutamine + 348 ADP + 12 L-aspartate + 13 L-glycine + 12 L-arginine + 17 L-asparagine + 24 L-serine + 2 L-cysteine + 8 L-histidine + 24 L-isoleucine + 13 L-proline + 9 L-threonine + L-tryptophan + 7 L-tyrosine + 27 L-leucine + 17 L-lysine + 12 L-phenylalanine + 15 L-valine  (cytoplasm)

11807. YOR115C_s_COPII_normal_ERGL1A_sec_Sec12p_Sar1p_Sec23p_Sec24p_Erv29p_Bet1p_Bos1p_complex Pre budding complex forming for soluble proteins
   H2O + GTP + YOR115C => H+ + phosphate + GDP + YOR115C_COP_coated  (endoplasmic reticulum)

11808. YOR115C Mature
   YOR115C => YOR115C_mature  (Golgi)

11809. YOR115C mature transportFromGolgiToOthercompartment
   YOR115C_mature => YOR115C_folding  (Golgi)

11810. YOR254C ERAD misfold sec Kar2p complex
   17 H2O + 17 ATP + YOR254C => 17 H+ + 17 phosphate + 17 ADP + YOR254C_misf  (endoplasmic reticulum)

11811. YOR254C_ERAD2B
   YOR254C_misf => YOR254C_misf_G1  (endoplasmic reticulum)

11812. YOR254C_ER no real function3
   YOR254C_misf_G1 => YOR254C_misf_G2  (endoplasmic reticulum)

11813. YOR254C_ER no real function4
   YOR254C_misf_G2 => YOR254C_misf_G3  (endoplasmic reticulum)

11814. YOR254C_GPImisfoldII
   YOR254C_misf_G3 => YOR254C_misf_G4  (endoplasmic reticulum)

11815. YOR254C sec Cue1p Ubc6p Ubc7p Hrd1p Hrd3p Der1p complex
   YOR254C_misf_G4 => YOR254C_misf_G5  (endoplasmic reticulum)

11816. YOR254C_ERADM2_sec_Cue1p_Ubc6p_Ubc7p_Doa10p_complex
   YOR254C_misf_G4 => YOR254C_misf_G5  (endoplasmic reticulum)

11817. YOR254C_cycle_accumulation
   YOR254C_misf => YOR254C_misf2  (endoplasmic reticulum)

11818. YOR254C cycle accumulation sec acc kar2p complex
   170 H2O + 170 ATP + YOR254C_misf2 => 170 H+ + 170 phosphate + 170 ADP + YOR254C_misfolding_acc  (endoplasmic reticulum)

11819. YOR254C ERAD sec Dsk2p Rad23p Uba1p complex
   YOR254C_misf_G6 => YOR254C_misfolding  (cytoplasm)

11820. YOR254C_degradation_misfolding_c
   YOR254C_misfolding => YOR254C_subunit  (cytoplasm)

11821. r_YOR254C_subunit_degradation
   834 H2O + 834 ATP + YOR254C_subunit => 834 H+ + 834 phosphate + 41 L-glutamate + 9 L-methionine + 33 L-alanine + 24 L-glutamine + 834 ADP + 54 L-aspartate + 27 L-glycine + 23 L-arginine + 30 L-asparagine + 47 L-serine + 7 L-cysteine + 13 L-histidine + 50 L-isoleucine + 34 L-proline + 40 L-threonine + 7 L-tryptophan + 19 L-tyrosine + 62 L-leucine + 52 L-lysine + 34 L-phenylalanine + 37 L-valine  (cytoplasm)

11822. YOR254C_COPII_TransM_ERGL1B_sec_Sec12p_Sar1p_Sec23p_Sec24p_Bet1p_Bos1p_complex Pre budding complex forming for soluble proteins
   H2O + GTP + YOR254C => H+ + phosphate + GDP + YOR254C_COP_coated  (endoplasmic reticulum)

11823. YOR254C Mature
   YOR254C => YOR254C_mature  (Golgi)

11824. YPL010W ERAD misfold sec Kar2p complex
   5 H2O + 5 ATP + YPL010W => 5 H+ + 5 phosphate + 5 ADP + YPL010W_misf  (endoplasmic reticulum)

11825. YPL010W_ERAD2B
   YPL010W_misf => YPL010W_misf_G1  (endoplasmic reticulum)

11826. YPL010W_ER no real function3
   YPL010W_misf_G1 => YPL010W_misf_G2  (endoplasmic reticulum)

11827. YPL010W_ER no real function4
   YPL010W_misf_G2 => YPL010W_misf_G3  (endoplasmic reticulum)

11828. YPL010W_GPImisfoldII
   YPL010W_misf_G3 => YPL010W_misf_G4  (endoplasmic reticulum)

11829. YPL010W_Survaliancecplx formation of misfoled protein_Yos9p_Hrd3p_Hrd1p_Usa1p_Der1p
   YPL010W_misf_G4 => YPL010W_misf_G5  (endoplasmic reticulum)

11830. YPL010W_cycle_accumulation
   YPL010W_misf => YPL010W_misf2  (endoplasmic reticulum)

11831. YPL010W cycle accumulation sec acc kar2p complex
   50 H2O + 50 ATP + YPL010W_misf2 => 50 H+ + 50 phosphate + 50 ADP + YPL010W_misfolding_acc  (endoplasmic reticulum)

11832. YPL010W ERAD sec Dsk2p Rad23p Uba1p complex
   YPL010W_misf_G6 => YPL010W_misfolding  (cytoplasm)

11833. YPL010W_degradation_misfolding_c
   YPL010W_misfolding => YPL010W_subunit  (cytoplasm)

11834. r_YPL010W_subunit_degradation
   245 H2O + 245 ATP + YPL010W_subunit => 245 H+ + 245 phosphate + 15 L-glutamate + 5 L-methionine + 10 L-alanine + 15 L-glutamine + 245 ADP + 13 L-aspartate + 10 L-glycine + 6 L-arginine + 8 L-asparagine + 13 L-serine + 4 L-histidine + 15 L-isoleucine + 5 L-proline + 7 L-threonine + L-tryptophan + 9 L-tyrosine + 24 L-leucine + 14 L-lysine + 7 L-phenylalanine + 9 L-valine  (cytoplasm)

11835. YPL010W_s_COPII_normal_ERGL1A_sec_Sec12p_Sar1p_Sec23p_Sec24p_Erv29p_Bet1p_Bos1p_complex Pre budding complex forming for soluble proteins
   H2O + GTP + YPL010W => H+ + phosphate + GDP + YPL010W_COP_coated  (endoplasmic reticulum)

11836. YPL010W Mature
   YPL010W => YPL010W_mature  (Golgi)

11837. YPL010W mature transportFromGolgiToOthercompartment
   YPL010W_mature => YPL010W_folding  (Golgi)

11838. YPL085W ERAD misfold sec Kar2p complex
   55 H2O + 55 ATP + YPL085W => 55 H+ + 55 phosphate + 55 ADP + YPL085W_misf  (endoplasmic reticulum)

11839. YPL085W_ERAD2B
   YPL085W_misf => YPL085W_misf_G1  (endoplasmic reticulum)

11840. YPL085W_ER no real function3
   YPL085W_misf_G1 => YPL085W_misf_G2  (endoplasmic reticulum)

11841. YPL085W_ER no real function4
   YPL085W_misf_G2 => YPL085W_misf_G3  (endoplasmic reticulum)

11842. YPL085W_GPImisfoldII
   YPL085W_misf_G3 => YPL085W_misf_G4  (endoplasmic reticulum)

11843. YPL085W_Survaliancecplx formation of misfoled protein_Yos9p_Hrd3p_Hrd1p_Usa1p_Der1p
   YPL085W_misf_G4 => YPL085W_misf_G5  (endoplasmic reticulum)

11844. YPL085W_cycle_accumulation
   YPL085W_misf => YPL085W_misf2  (endoplasmic reticulum)

11845. YPL085W cycle accumulation sec acc kar2p complex
   550 H2O + 550 ATP + YPL085W_misf2 => 550 H+ + 550 phosphate + 550 ADP + YPL085W_misfolding_acc  (endoplasmic reticulum)

11846. YPL085W ERAD sec Dsk2p Rad23p Uba1p complex
   YPL085W_misf_G6 => YPL085W_misfolding  (cytoplasm)

11847. YPL085W_degradation_misfolding_c
   YPL085W_misfolding => YPL085W_subunit  (cytoplasm)

11848. r_YPL085W_subunit_degradation
   2853 H2O + 2853 ATP + YPL085W_subunit => 2853 H+ + 2853 phosphate + 158 L-glutamate + 35 L-methionine + 141 L-alanine + 113 L-glutamine + 2853 ADP + 135 L-aspartate + 95 L-glycine + 58 L-arginine + 168 L-asparagine + 249 L-serine + 3 L-cysteine + 48 L-histidine + 116 L-isoleucine + 175 L-proline + 141 L-threonine + 16 L-tryptophan + 54 L-tyrosine + 155 L-leucine + 162 L-lysine + 59 L-phenylalanine + 115 L-valine  (cytoplasm)

11849. YPL085W_s_COPII_normal_ERGL1A_sec_Sec12p_Sar1p_Sec23p_Sec24p_Erv29p_Bet1p_Bos1p_complex Pre budding complex forming for soluble proteins
   H2O + GTP + YPL085W => H+ + phosphate + GDP + YPL085W_COP_coated  (endoplasmic reticulum)

11850. YPL085W Mature
   YPL085W => YPL085W_mature  (Golgi)

11851. YPL094C ERAD misfold sec Kar2p complex
   7 H2O + 7 ATP + YPL094C => 7 H+ + 7 phosphate + 7 ADP + YPL094C_misf  (endoplasmic reticulum)

11852. YPL094C_ERAD2B
   YPL094C_misf => YPL094C_misf_G1  (endoplasmic reticulum)

11853. YPL094C_ER no real function3
   YPL094C_misf_G1 => YPL094C_misf_G2  (endoplasmic reticulum)

11854. YPL094C_ER no real function4
   YPL094C_misf_G2 => YPL094C_misf_G3  (endoplasmic reticulum)

11855. YPL094C_GPImisfoldII
   YPL094C_misf_G3 => YPL094C_misf_G4  (endoplasmic reticulum)

11856. YPL094C sec Cue1p Ubc6p Ubc7p Hrd1p Hrd3p Der1p complex
   YPL094C_misf_G4 => YPL094C_misf_G5  (endoplasmic reticulum)

11857. YPL094C_ERADM2_sec_Cue1p_Ubc6p_Ubc7p_Doa10p_complex
   YPL094C_misf_G4 => YPL094C_misf_G5  (endoplasmic reticulum)

11858. YPL094C_cycle_accumulation
   YPL094C_misf => YPL094C_misf2  (endoplasmic reticulum)

11859. YPL094C cycle accumulation sec acc kar2p complex
   70 H2O + 70 ATP + YPL094C_misf2 => 70 H+ + 70 phosphate + 70 ADP + YPL094C_misfolding_acc  (endoplasmic reticulum)

11860. YPL094C ERAD sec Dsk2p Rad23p Uba1p complex
   YPL094C_misf_G6 => YPL094C_misfolding  (cytoplasm)

11861. YPL094C_degradation_misfolding_c
   YPL094C_misfolding => YPL094C_subunit  (cytoplasm)

11862. r_YPL094C_subunit_degradation
   356 H2O + 356 ATP + YPL094C_subunit => 356 H+ + 356 phosphate + 16 L-glutamate + 6 L-methionine + 21 L-alanine + 12 L-glutamine + 356 ADP + 8 L-aspartate + 17 L-glycine + 14 L-arginine + 12 L-asparagine + 19 L-serine + 3 L-cysteine + 5 L-histidine + 19 L-isoleucine + 12 L-proline + 6 L-threonine + 3 L-tryptophan + 15 L-tyrosine + 26 L-leucine + 29 L-lysine + 15 L-phenylalanine + 17 L-valine  (cytoplasm)

11863. YPL094C_COPII_TransM_ERGL1B_sec_Sec12p_Sar1p_Sec23p_Sec24p_Bet1p_Bos1p_complex Pre budding complex forming for soluble proteins
   H2O + GTP + YPL094C => H+ + phosphate + GDP + YPL094C_COP_coated  (endoplasmic reticulum)

11864. YPL094C Mature
   YPL094C => YPL094C_mature  (Golgi)

11865. YPL210C ERAD misfold sec Kar2p complex
   16 H2O + 16 ATP + YPL210C => 16 H+ + 16 phosphate + 16 ADP + YPL210C_misf  (endoplasmic reticulum)

11866. YPL210C_ERAD2B
   YPL210C_misf => YPL210C_misf_G1  (endoplasmic reticulum)

11867. YPL210C_ER no real function3
   YPL210C_misf_G1 => YPL210C_misf_G2  (endoplasmic reticulum)

11868. YPL210C_ER no real function4
   YPL210C_misf_G2 => YPL210C_misf_G3  (endoplasmic reticulum)

11869. YPL210C_GPImisfoldII
   YPL210C_misf_G3 => YPL210C_misf_G4  (endoplasmic reticulum)

11870. YPL210C_Survaliancecplx formation of misfoled protein_Yos9p_Hrd3p_Hrd1p_Usa1p_Der1p
   YPL210C_misf_G4 => YPL210C_misf_G5  (endoplasmic reticulum)

11871. YPL210C_cycle_accumulation
   YPL210C_misf => YPL210C_misf2  (endoplasmic reticulum)

11872. YPL210C cycle accumulation sec acc kar2p complex
   160 H2O + 160 ATP + YPL210C_misf2 => 160 H+ + 160 phosphate + 160 ADP + YPL210C_misfolding_acc  (endoplasmic reticulum)

11873. YPL210C ERAD sec Dsk2p Rad23p Uba1p complex
   YPL210C_misf_G6 => YPL210C_misfolding  (cytoplasm)

11874. YPL210C_degradation_misfolding_c
   YPL210C_misfolding => YPL210C_subunit  (cytoplasm)

11875. r_YPL210C_subunit_degradation
   804 H2O + 804 ATP + YPL210C_subunit => 804 H+ + 804 phosphate + 38 L-glutamate + 8 L-methionine + 28 L-alanine + 35 L-glutamine + 804 ADP + 35 L-aspartate + 27 L-glycine + 27 L-arginine + 37 L-asparagine + 48 L-serine + 7 L-cysteine + 11 L-histidine + 38 L-isoleucine + 14 L-proline + 28 L-threonine + 5 L-tryptophan + 20 L-tyrosine + 79 L-leucine + 75 L-lysine + 26 L-phenylalanine + 34 L-valine  (cytoplasm)

11876. YPL210C_s_COPII_normal_ERGL1A_sec_Sec12p_Sar1p_Sec23p_Sec24p_Erv29p_Bet1p_Bos1p_complex Pre budding complex forming for soluble proteins
   H2O + GTP + YPL210C => H+ + phosphate + GDP + YPL210C_COP_coated  (endoplasmic reticulum)

11877. YPL210C Mature
   YPL210C => YPL210C_mature  (Golgi)

11878. YPL210C_mature_GLER3_final demand
   YPL210C_mature => YPL210C_folding  (endoplasmic reticulum)

11879. YPL218W ERAD misfold sec Kar2p complex
   5 H2O + 5 ATP + YPL218W => 5 H+ + 5 phosphate + 5 ADP + YPL218W_misf  (endoplasmic reticulum)

11880. YPL218W_ERAD2B
   YPL218W_misf => YPL218W_misf_G1  (endoplasmic reticulum)

11881. YPL218W_ER no real function3
   YPL218W_misf_G1 => YPL218W_misf_G2  (endoplasmic reticulum)

11882. YPL218W_ER no real function4
   YPL218W_misf_G2 => YPL218W_misf_G3  (endoplasmic reticulum)

11883. YPL218W_GPImisfoldII
   YPL218W_misf_G3 => YPL218W_misf_G4  (endoplasmic reticulum)

11884. YPL218W_Survaliancecplx formation of misfoled protein_Yos9p_Hrd3p_Hrd1p_Usa1p_Der1p
   YPL218W_misf_G4 => YPL218W_misf_G5  (endoplasmic reticulum)

11885. YPL218W_cycle_accumulation
   YPL218W_misf => YPL218W_misf2  (endoplasmic reticulum)

11886. YPL218W cycle accumulation sec acc kar2p complex
   50 H2O + 50 ATP + YPL218W_misf2 => 50 H+ + 50 phosphate + 50 ADP + YPL218W_misfolding_acc  (endoplasmic reticulum)

11887. YPL218W ERAD sec Dsk2p Rad23p Uba1p complex
   YPL218W_misf_G6 => YPL218W_misfolding  (cytoplasm)

11888. YPL218W_degradation_misfolding_c
   YPL218W_misfolding => YPL218W_subunit  (cytoplasm)

11889. r_YPL218W_subunit_degradation
   219 H2O + 219 ATP + YPL218W_subunit => 219 H+ + 219 phosphate + 12 L-glutamate + 4 L-methionine + 14 L-alanine + 6 L-glutamine + 219 ADP + 10 L-aspartate + 12 L-glycine + 9 L-arginine + 9 L-asparagine + 6 L-serine + L-cysteine + 4 L-histidine + 9 L-isoleucine + 7 L-proline + 9 L-threonine + 3 L-tryptophan + 3 L-tyrosine + 23 L-leucine + 8 L-lysine + 10 L-phenylalanine + 11 L-valine  (cytoplasm)

11890. YPL218W_s_COPII_normal_ERGL1A_sec_Sec12p_Sar1p_Sec23p_Sec24p_Erv29p_Bet1p_Bos1p_complex Pre budding complex forming for soluble proteins
   H2O + GTP + YPL218W => H+ + phosphate + GDP + YPL218W_COP_coated  (endoplasmic reticulum)

11891. YPL218W Mature
   YPL218W => YPL218W_mature  (Golgi)

11892. YPL243W folding into n
   YPL243W_peptide => YPL243W_folding  (nucleus)

11893. YPL243W Misfolding
   YPL243W_folding => YPL243W_misfolding  (nucleus)

11894. YPL243W Misfolding
   YPL243W_misfolding => YPL243W_subunit  (nucleus)

11895. YPR029C ERAD misfold sec Kar2p complex
   21 H2O + 21 ATP + YPR029C => 21 H+ + 21 phosphate + 21 ADP + YPR029C_misf  (endoplasmic reticulum)

11896. YPR029C_ERAD2B
   YPR029C_misf => YPR029C_misf_G1  (endoplasmic reticulum)

11897. YPR029C_ER no real function3
   YPR029C_misf_G1 => YPR029C_misf_G2  (endoplasmic reticulum)

11898. YPR029C_ER no real function4
   YPR029C_misf_G2 => YPR029C_misf_G3  (endoplasmic reticulum)

11899. YPR029C_GPImisfoldII
   YPR029C_misf_G3 => YPR029C_misf_G4  (endoplasmic reticulum)

11900. YPR029C_Survaliancecplx formation of misfoled protein_Yos9p_Hrd3p_Hrd1p_Usa1p_Der1p
   YPR029C_misf_G4 => YPR029C_misf_G5  (endoplasmic reticulum)

11901. YPR029C_cycle_accumulation
   YPR029C_misf => YPR029C_misf2  (endoplasmic reticulum)

11902. YPR029C cycle accumulation sec acc kar2p complex
   210 H2O + 210 ATP + YPR029C_misf2 => 210 H+ + 210 phosphate + 210 ADP + YPR029C_misfolding_acc  (endoplasmic reticulum)

11903. YPR029C ERAD sec Dsk2p Rad23p Uba1p complex
   YPR029C_misf_G6 => YPR029C_misfolding  (cytoplasm)

11904. YPR029C_degradation_misfolding_c
   YPR029C_misfolding => YPR029C_subunit  (cytoplasm)

11905. r_YPR029C_subunit_degradation
   1081 H2O + 1081 ATP + YPR029C_subunit => 1081 H+ + 1081 phosphate + 50 L-glutamate + 9 L-methionine + 42 L-alanine + 29 L-glutamine + 1081 ADP + 64 L-aspartate + 33 L-glycine + 24 L-arginine + 58 L-asparagine + 75 L-serine + 9 L-cysteine + 15 L-histidine + 76 L-isoleucine + 18 L-proline + 44 L-threonine + 3 L-tryptophan + 24 L-tyrosine + 124 L-leucine + 67 L-lysine + 32 L-phenylalanine + 37 L-valine  (cytoplasm)

11906. YPR029C_s_COPII_normal_ERGL1A_sec_Sec12p_Sar1p_Sec23p_Sec24p_Erv29p_Bet1p_Bos1p_complex Pre budding complex forming for soluble proteins
   H2O + GTP + YPR029C => H+ + phosphate + GDP + YPR029C_COP_coated  (endoplasmic reticulum)

11907. YPR029C Mature
   YPR029C => YPR029C_mature  (Golgi)

11908. YPR029C mature transportFromGolgiToOthercompartment
   YPR029C_mature => YPR029C_folding  (Golgi)

11909. YPR037C_DSB_PDI_BIP_NEFS_complex Formation of folding complex with Kar2ATP and disulfide bond formation
   4.925 H2O + 4.925 ATP + YPR037C => 4.925 H+ + 4.925 phosphate + 4.925 ADP + YPR037C_Kar2ATPcplx  (endoplasmic reticulum)

11910. YPR037C DSB ERAD sec Dsk2p Rad23p Uba1p complex
   YPR037C_DSB_misf_G6 => YPR037C_misfolding  (cytoplasm)

11911. YPR037C_degradation_misfolding_c
   YPR037C_misfolding => YPR037C_subunit  (cytoplasm)

11912. r_YPR037C_subunit_degradation
   227 H2O + 227 ATP + YPR037C_subunit => 227 H+ + 227 phosphate + 17 L-glutamate + 5 L-methionine + 14 L-alanine + 4 L-glutamine + 227 ADP + 11 L-aspartate + 11 L-glycine + 6 L-arginine + 4 L-asparagine + 11 L-serine + 6 L-cysteine + 6 L-histidine + 10 L-isoleucine + 7 L-proline + 8 L-threonine + 3 L-tryptophan + 8 L-tyrosine + 14 L-leucine + 18 L-lysine + 6 L-phenylalanine + 7 L-valine  (cytoplasm)

11913. YPR037C_DSB Mature
   YPR037C_DSB => YPR037C_DSB_mature  (Golgi)

11914. YPR173C ERAD misfold sec Kar2p complex
   11 H2O + 11 ATP + YPR173C => 11 H+ + 11 phosphate + 11 ADP + YPR173C_misf  (endoplasmic reticulum)

11915. YPR173C_ERAD2B
   YPR173C_misf => YPR173C_misf_G1  (endoplasmic reticulum)

11916. YPR173C_ER no real function3
   YPR173C_misf_G1 => YPR173C_misf_G2  (endoplasmic reticulum)

11917. YPR173C_ER no real function4
   YPR173C_misf_G2 => YPR173C_misf_G3  (endoplasmic reticulum)

11918. YPR173C_GPImisfoldII
   YPR173C_misf_G3 => YPR173C_misf_G4  (endoplasmic reticulum)

11919. YPR173C_Survaliancecplx formation of misfoled protein_Yos9p_Hrd3p_Hrd1p_Usa1p_Der1p
   YPR173C_misf_G4 => YPR173C_misf_G5  (endoplasmic reticulum)

11920. YPR173C_cycle_accumulation
   YPR173C_misf => YPR173C_misf2  (endoplasmic reticulum)

11921. YPR173C cycle accumulation sec acc kar2p complex
   110 H2O + 110 ATP + YPR173C_misf2 => 110 H+ + 110 phosphate + 110 ADP + YPR173C_misfolding_acc  (endoplasmic reticulum)

11922. YPR173C ERAD sec Dsk2p Rad23p Uba1p complex
   YPR173C_misf_G6 => YPR173C_misfolding  (cytoplasm)

11923. YPR173C_degradation_misfolding_c
   YPR173C_misfolding => YPR173C_subunit  (cytoplasm)

11924. r_YPR173C_subunit_degradation
   568 H2O + 568 ATP + YPR173C_subunit => 568 H+ + 568 phosphate + 40 L-glutamate + 10 L-methionine + 36 L-alanine + 13 L-glutamine + 568 ADP + 30 L-aspartate + 34 L-glycine + 19 L-arginine + 18 L-asparagine + 32 L-serine + 2 L-cysteine + 3 L-histidine + 23 L-isoleucine + 18 L-proline + 29 L-threonine + 4 L-tryptophan + 12 L-tyrosine + 41 L-leucine + 39 L-lysine + 14 L-phenylalanine + 21 L-valine  (cytoplasm)

11925. YPR173C_s_COPII_normal_ERGL1A_sec_Sec12p_Sar1p_Sec23p_Sec24p_Erv29p_Bet1p_Bos1p_complex Pre budding complex forming for soluble proteins
   H2O + GTP + YPR173C => H+ + phosphate + GDP + YPR173C_COP_coated  (endoplasmic reticulum)

11926. YPR173C Mature
   YPR173C => YPR173C_mature  (Golgi)

11927. r_MDS1_SP_degradation
   24 H2O + 24 ATP + MDS1_sp => 24 H+ + 24 phosphate + L-methionine + 3 L-alanine + 24 ADP + 2 L-glycine + L-arginine + 3 L-serine + L-isoleucine + 2 L-proline + 4 L-leucine + L-phenylalanine + L-valine  (cytoplasm)

11928. r_YAL007C_SP_degradation
   32 H2O + 32 ATP + YAL007C_sp => 32 H+ + 32 phosphate + L-methionine + 4 L-alanine + 32 ADP + L-asparagine + 3 L-serine + 4 L-isoleucine + L-proline + L-threonine + 4 L-leucine + L-lysine + 2 L-phenylalanine + 3 L-valine  (cytoplasm)

11929. r_YAR002C_A_SP_degradation
   28 H2O + 28 ATP + YAR002C_A_sp => 28 H+ + 28 phosphate + L-methionine + 3 L-alanine + 2 L-glutamine + 28 ADP + L-serine + 2 L-cysteine + L-proline + 2 L-threonine + 6 L-leucine + L-phenylalanine + 3 L-valine  (cytoplasm)

11930. r_YBR171W_SP_degradation
   27 H2O + 27 ATP + YBR171W_sp => 27 H+ + 27 phosphate + 5 L-glutamate + L-methionine + 27 ADP + L-glycine + 3 L-asparagine + 2 L-serine + L-proline + 3 L-threonine + L-lysine + 4 L-phenylalanine  (cytoplasm)

11931. r_YBR201W_SP_degradation
   27 H2O + 27 ATP + YBR201W_sp => 27 H+ + 27 phosphate + L-methionine + L-alanine + 27 ADP + 2 L-aspartate + L-glycine + L-arginine + L-asparagine + 3 L-isoleucine + L-proline + 2 L-threonine + L-tryptophan + 5 L-leucine + 2 L-valine  (cytoplasm)

11932. r_YCR017C_SP_degradation
   27 H2O + 27 ATP + YCR017C_sp => 27 H+ + 27 phosphate + L-methionine + 3 L-alanine + 27 ADP + L-glycine + L-asparagine + L-serine + L-cysteine + L-histidine + 6 L-isoleucine + L-proline + L-threonine + L-leucine + L-lysine + 2 L-phenylalanine  (cytoplasm)

11933. r_YCR044C_SP_degradation
   27 H2O + 27 ATP + YCR044C_sp => 27 H+ + 27 phosphate + L-methionine + L-alanine + 27 ADP + L-glycine + L-arginine + L-serine + 2 L-cysteine + L-histidine + L-proline + 2 L-threonine + 4 L-leucine + L-phenylalanine + 5 L-valine  (cytoplasm)

11934. r_YCR067C_SP_degradation
   27 H2O + 27 ATP + YCR067C_sp => 27 H+ + 27 phosphate + L-methionine + 2 L-alanine + 27 ADP + L-aspartate + 3 L-glycine + 3 L-asparagine + 2 L-serine + 2 L-isoleucine + L-proline + 3 L-tyrosine + L-lysine + L-phenylalanine + L-valine  (cytoplasm)

11935. r_YDL092W_subunit_degradation
   189 H2O + 189 ATP + YDL092W_subunit => 189 H+ + 189 phosphate + 9 L-glutamate + 4 L-methionine + 7 L-alanine + 4 L-glutamine + 189 ADP + 7 L-aspartate + 8 L-glycine + 5 L-arginine + 8 L-asparagine + 17 L-serine + 2 L-cysteine + 4 L-histidine + 6 L-isoleucine + 5 L-proline + 9 L-threonine + L-tryptophan + 4 L-tyrosine + 9 L-leucine + 23 L-lysine + 6 L-phenylalanine + 9 L-valine  (cytoplasm)

11936. r_YDL232W_SP_degradation
   27 H2O + 27 ATP + YDL232W_sp => 27 H+ + 27 phosphate + L-glutamate + 3 L-methionine + L-alanine + L-glutamine + 27 ADP + L-aspartate + L-glycine + L-asparagine + 2 L-serine + 3 L-isoleucine + 2 L-threonine + 3 L-leucine + L-phenylalanine + L-valine  (cytoplasm)

11937. r_YDR057W_SP_degradation
   27 H2O + 27 ATP + YDR057W_sp => 27 H+ + 27 phosphate + L-methionine + 4 L-alanine + L-glutamine + 27 ADP + L-glycine + 4 L-serine + 4 L-isoleucine + L-proline + L-tyrosine + 3 L-leucine + L-lysine  (cytoplasm)

11938. r_YDR292C_SP_degradation
   27 H2O + 27 ATP + YDR292C_sp => 27 H+ + 27 phosphate + L-methionine + L-alanine + 4 L-glutamine + 27 ADP + L-aspartate + L-glycine + L-asparagine + L-cysteine + L-proline + L-threonine + 2 L-tyrosine + 3 L-leucine + 2 L-phenylalanine + 2 L-valine  (cytoplasm)

11939. r_YDR331W_SP_degradation
   28 H2O + 28 ATP + YDR331W_sp => 28 H+ + 28 phosphate + 2 L-methionine + 2 L-alanine + 28 ADP + L-glycine + L-arginine + L-serine + L-histidine + 2 L-isoleucine + 2 L-proline + L-tyrosine + 8 L-leucine + L-phenylalanine  (cytoplasm)

11940. r_YDR434W_SP_degradation
   27 H2O + 27 ATP + YDR434W_sp => 27 H+ + 27 phosphate + L-methionine + 2 L-alanine + 27 ADP + L-glycine + L-arginine + 2 L-asparagine + L-serine + L-cysteine + L-isoleucine + L-tryptophan + L-tyrosine + 3 L-leucine + L-lysine + 3 L-phenylalanine + 2 L-valine  (cytoplasm)

11941. r_YEL002C_SP_degradation
   26 H2O + 26 ATP + YEL002C_sp => 26 H+ + 26 phosphate + L-methionine + L-alanine + L-glutamine + 26 ADP + L-aspartate + L-glycine + L-arginine + L-asparagine + L-cysteine + 2 L-isoleucine + L-threonine + L-tryptophan + 2 L-leucine + 4 L-phenylalanine + 2 L-valine  (cytoplasm)

11942. r_YER001W_SP_degradation
   27 H2O + 27 ATP + YER001W_sp => 27 H+ + 27 phosphate + L-methionine + L-alanine + L-glutamine + 27 ADP + 4 L-arginine + L-asparagine + 2 L-serine + L-cysteine + 3 L-isoleucine + L-proline + L-threonine + 4 L-leucine + L-phenylalanine  (cytoplasm)

11943. r_YGL020C_SP_degradation
   27 H2O + 27 ATP + YGL020C_sp => 27 H+ + 27 phosphate + L-methionine + 4 L-alanine + L-glutamine + 27 ADP + L-histidine + 2 L-isoleucine + 2 L-threonine + L-tryptophan + L-tyrosine + L-leucine + L-lysine + 3 L-phenylalanine + 3 L-valine  (cytoplasm)

11944. r_YGL200C_SP_degradation
   26 H2O + 26 ATP + YGL200C_sp => 26 H+ + 26 phosphate + L-methionine + 5 L-alanine + 26 ADP + 3 L-serine + L-cysteine + L-isoleucine + L-threonine + L-leucine + L-lysine + 5 L-phenylalanine + L-valine  (cytoplasm)

11945. r_YGL226C_A_SP_degradation
   27 H2O + 27 ATP + YGL226C_A_sp => 27 H+ + 27 phosphate + 2 L-glutamate + L-methionine + 2 L-glutamine + 27 ADP + 3 L-serine + 2 L-histidine + L-isoleucine + L-proline + L-threonine + 2 L-tyrosine + L-leucine + 2 L-lysine + 3 L-phenylalanine  (cytoplasm)

11946. r_YHR188C_SP_degradation
   24 H2O + 24 ATP + YHR188C_sp => 24 H+ + 24 phosphate + 2 L-methionine + 2 L-alanine + 24 ADP + 2 L-glycine + L-isoleucine + 2 L-threonine + L-tyrosine + 6 L-leucine + 2 L-phenylalanine + L-valine  (cytoplasm)

11947. r_YHR204W_SP_degradation
   26 H2O + 26 ATP + YHR204W_sp => 26 H+ + 26 phosphate + L-methionine + 2 L-alanine + 26 ADP + L-aspartate + 3 L-cysteine + 2 L-histidine + L-tryptophan + 7 L-leucine + 3 L-valine  (cytoplasm)

11948. r_YIL016W_SP_degradation
   27 H2O + 27 ATP + YIL016W_sp => 27 H+ + 27 phosphate + L-glutamate + 2 L-methionine + L-alanine + 27 ADP + L-asparagine + 5 L-serine + 2 L-histidine + 3 L-threonine + L-tryptophan + L-tyrosine + L-leucine + 3 L-lysine  (cytoplasm)

11949. r_YIL039W_SP_degradation
   27 H2O + 27 ATP + YIL039W_sp => 27 H+ + 27 phosphate + L-methionine + 4 L-alanine + 27 ADP + L-arginine + L-asparagine + L-cysteine + L-isoleucine + 2 L-threonine + L-tyrosine + 2 L-leucine + 2 L-lysine + 3 L-phenylalanine + 2 L-valine  (cytoplasm)

11950. r_YIR022W_SP_degradation
   27 H2O + 27 ATP + YIR022W_sp => 27 H+ + 27 phosphate + L-glutamate + L-methionine + 2 L-alanine + L-glutamine + 27 ADP + L-arginine + 2 L-asparagine + L-serine + L-cysteine + L-tyrosine + 5 L-leucine + L-lysine + 3 L-phenylalanine + L-valine  (cytoplasm)

11951. r_YJL002C_SP_degradation
   28 H2O + 28 ATP + YJL002C_sp => 28 H+ + 28 phosphate + L-methionine + L-alanine + L-glutamine + 28 ADP + L-glycine + L-arginine + L-asparagine + 3 L-serine + L-cysteine + L-isoleucine + 2 L-tryptophan + 2 L-leucine + 4 L-phenylalanine + 3 L-valine  (cytoplasm)

11952. r_YJL034W_SP_degradation
   54 H2O + 54 ATP + YJL034W_sp => 54 H+ + 54 phosphate + L-methionine + 2 L-alanine + L-glutamine + 54 ADP + 2 L-glycine + 2 L-arginine + 3 L-asparagine + 5 L-serine + L-histidine + L-isoleucine + 2 L-proline + L-tyrosine + 9 L-leucine + L-lysine + 4 L-phenylalanine + 7 L-valine  (cytoplasm)

11953. r_YJR010C_A_SP_degradation
   27 H2O + 27 ATP + YJR010C_A_sp => 27 H+ + 27 phosphate + L-glutamate + L-methionine + 3 L-glutamine + 27 ADP + 2 L-aspartate + L-arginine + 2 L-serine + 2 L-isoleucine + 2 L-proline + 2 L-leucine + L-lysine + 2 L-phenylalanine + 2 L-valine  (cytoplasm)

11954. r_YKL073W_SP_degradation
   26 H2O + 26 ATP + YKL073W_sp => 26 H+ + 26 phosphate + L-methionine + 3 L-alanine + 26 ADP + L-glycine + 2 L-arginine + L-asparagine + L-serine + L-isoleucine + L-threonine + 5 L-leucine + 2 L-phenylalanine + 2 L-valine  (cytoplasm)

11955. r_YKL122C_subunit_degradation
   217 H2O + 217 ATP + YKL122C_subunit => 217 H+ + 217 phosphate + 5 L-glutamate + 2 L-methionine + 10 L-alanine + 6 L-glutamine + 217 ADP + 6 L-aspartate + 7 L-glycine + 5 L-arginine + 16 L-asparagine + 19 L-serine + 2 L-histidine + 11 L-isoleucine + 8 L-proline + 13 L-threonine + 3 L-tyrosine + 9 L-leucine + 32 L-lysine + 4 L-phenylalanine + 10 L-valine  (cytoplasm)

11956. r_YKL154W_SP_degradation
   27 H2O + 27 ATP + YKL154W_sp => 27 H+ + 27 phosphate + L-methionine + 2 L-alanine + 27 ADP + L-glycine + L-asparagine + L-serine + L-cysteine + 5 L-isoleucine + 3 L-threonine + 5 L-leucine + L-valine  (cytoplasm)

11957. r_YLR066W_SP_degradation
   27 H2O + 27 ATP + YLR066W_sp => 27 H+ + 27 phosphate + 2 L-methionine + L-alanine + 3 L-glutamine + 27 ADP + L-glycine + L-arginine + 2 L-asparagine + 3 L-serine + L-isoleucine + 4 L-phenylalanine + 3 L-valine  (cytoplasm)

11958. r_YLR088W_SP_degradation
   27 H2O + 27 ATP + YLR088W_sp => 27 H+ + 27 phosphate + L-glutamate + 2 L-methionine + L-alanine + 27 ADP + L-aspartate + L-glycine + 3 L-arginine + L-histidine + 3 L-isoleucine + L-proline + 4 L-leucine + L-lysine + 2 L-valine  (cytoplasm)

11959. r_YLR207W_SP_degradation
   26 H2O + 26 ATP + YLR207W_sp => 26 H+ + 26 phosphate + L-methionine + 2 L-alanine + 26 ADP + L-arginine + L-asparagine + 2 L-cysteine + 4 L-isoleucine + L-threonine + L-tyrosine + 5 L-leucine + 2 L-valine  (cytoplasm)

11960. r_YLR459W_SP_degradation
   27 H2O + 27 ATP + YLR459W_sp => 27 H+ + 27 phosphate + L-methionine + 4 L-alanine + 27 ADP + L-aspartate + L-glycine + L-arginine + L-asparagine + 2 L-serine + L-cysteine + 2 L-isoleucine + L-threonine + 3 L-leucine + L-lysine + 2 L-valine  (cytoplasm)

11961. r_YML012W_SP_degradation
   26 H2O + 26 ATP + YML012W_sp => 26 H+ + 26 phosphate + L-methionine + L-alanine + 3 L-glutamine + 26 ADP + L-glycine + L-serine + L-isoleucine + 2 L-threonine + L-tryptophan + 5 L-leucine + 4 L-valine  (cytoplasm)

11962. r_YML019W_SP_degradation
   31 H2O + 31 ATP + YML019W_sp => 31 H+ + 31 phosphate + L-methionine + 2 L-alanine + L-glutamine + 31 ADP + 2 L-serine + L-cysteine + L-histidine + 5 L-isoleucine + 2 L-threonine + 2 L-tryptophan + L-tyrosine + L-leucine + 3 L-lysine + 2 L-phenylalanine  (cytoplasm)

11963. r_YML055W_SP_degradation
   27 H2O + 27 ATP + YML055W_sp => 27 H+ + 27 phosphate + 2 L-glutamate + L-methionine + 2 L-alanine + L-glutamine + 27 ADP + L-aspartate + 2 L-asparagine + 3 L-serine + 2 L-isoleucine + 2 L-proline + L-tyrosine + 2 L-leucine + L-lysine + L-valine  (cytoplasm)

11964. r_YMR149W_SP_degradation
   24 H2O + 24 ATP + YMR149W_sp => 24 H+ + 24 phosphate + L-methionine + 3 L-alanine + L-glutamine + 24 ADP + 2 L-serine + L-cysteine + L-isoleucine + L-threonine + 3 L-leucine + L-lysine + 3 L-phenylalanine + 2 L-valine  (cytoplasm)

11965. r_YMR264W_SP_degradation
   27 H2O + 27 ATP + YMR264W_sp => 27 H+ + 27 phosphate + L-glutamate + L-methionine + 27 ADP + L-aspartate + L-glycine + L-arginine + L-serine + 3 L-isoleucine + L-threonine + 5 L-leucine + 2 L-lysine + 2 L-phenylalanine + 2 L-valine  (cytoplasm)

11966. r_YMR276W_subunit_degradation
   484 H2O + 484 ATP + YMR276W_subunit => 484 H+ + 484 phosphate + 13 L-glutamate + 23 L-methionine + 50 L-alanine + 27 L-glutamine + 484 ADP + 20 L-aspartate + 33 L-glycine + 13 L-arginine + 36 L-asparagine + 32 L-serine + 5 L-histidine + 10 L-isoleucine + 27 L-proline + 18 L-threonine + L-tryptophan + 5 L-tyrosine + 27 L-leucine + 8 L-lysine + 15 L-phenylalanine + 11 L-valine  (cytoplasm)

11967. r_YNR026C_SP_degradation
   27 H2O + 27 ATP + YNR026C_sp => 27 H+ + 27 phosphate + L-methionine + 3 L-alanine + 27 ADP + 2 L-glycine + 2 L-asparagine + L-serine + L-proline + L-threonine + 3 L-tyrosine + L-leucine + 2 L-lysine + 2 L-phenylalanine + 2 L-valine  (cytoplasm)

11968. r_YOL013C_SP_degradation
   27 H2O + 27 ATP + YOL013C_sp => 27 H+ + 27 phosphate + L-glutamate + L-methionine + L-alanine + L-glutamine + 27 ADP + 2 L-arginine + L-asparagine + L-isoleucine + L-proline + 2 L-threonine + L-tyrosine + 3 L-leucine + L-lysine + L-phenylalanine + 4 L-valine  (cytoplasm)

11969. r_YOL031C_SP_degradation
   24 H2O + 24 ATP + YOL031C_sp => 24 H+ + 24 phosphate + L-methionine + 2 L-alanine + 24 ADP + L-arginine + 4 L-serine + 3 L-isoleucine + L-proline + 4 L-leucine + L-lysine + 2 L-valine  (cytoplasm)

11970. r_YOR085W_SP_degradation
   28 H2O + 28 ATP + YOR085W_sp => 28 H+ + 28 phosphate + L-methionine + 2 L-alanine + 28 ADP + L-glycine + L-asparagine + 2 L-serine + L-cysteine + L-histidine + L-proline + L-threonine + L-tryptophan + 4 L-leucine + 3 L-phenylalanine + 3 L-valine  (cytoplasm)

11971. r_YOR254C_SP_degradation
   27 H2O + 27 ATP + YOR254C_sp => 27 H+ + 27 phosphate + 3 L-glutamate + L-methionine + L-alanine + 27 ADP + L-aspartate + L-glycine + L-asparagine + 2 L-serine + L-isoleucine + 2 L-proline + 3 L-threonine + L-tryptophan + 2 L-tyrosine + L-leucine + L-phenylalanine  (cytoplasm)

11972. r_YPL210C_SP_degradation
   27 H2O + 27 ATP + YPL210C_sp => 27 H+ + 27 phosphate + L-glutamate + L-methionine + L-alanine + 3 L-glutamine + 27 ADP + 2 L-aspartate + 3 L-asparagine + 2 L-serine + L-isoleucine + L-threonine + 5 L-leucine + L-lysine  (cytoplasm)

11973. r_YPL218W_SP_degradation
   27 H2O + 27 ATP + YPL218W_sp => 27 H+ + 27 phosphate + L-methionine + 2 L-alanine + 27 ADP + 2 L-aspartate + 3 L-glycine + L-arginine + L-asparagine + L-serine + L-isoleucine + 3 L-tryptophan + 3 L-leucine + 2 L-phenylalanine + L-valine  (cytoplasm)

11974. r_YPL243W_subunit_degradation
   778 H2O + 778 ATP + YPL243W_subunit => 778 H+ + 778 phosphate + 45 L-glutamate + 8 L-methionine + 33 L-alanine + 28 L-glutamine + 778 ADP + 34 L-aspartate + 20 L-glycine + 26 L-arginine + 41 L-asparagine + 43 L-serine + 4 L-cysteine + 11 L-histidine + 38 L-isoleucine + 15 L-proline + 35 L-threonine + 4 L-tryptophan + 26 L-tyrosine + 83 L-leucine + 61 L-lysine + 19 L-phenylalanine + 26 L-valine  (cytoplasm)

11975. r_YPR037C_SP_degradation
   27 H2O + 27 ATP + YPR037C_sp => 27 H+ + 27 phosphate + L-methionine + 3 L-alanine + L-glutamine + 27 ADP + 2 L-glycine + 2 L-arginine + L-serine + L-histidine + 5 L-isoleucine + L-leucine + 2 L-lysine + 2 L-valine  (cytoplasm)

11976. YAL025C folding into n
   YAL025C_peptide => YAL025C_folding  (nucleus)

11977. Mach_Ribosome_Assembly_Factors_complex_formation
   YAL005C_folding [cytoplasm] + YBR247C_folding [nucleus] + YCL031C_folding [nucleus] + YCL059C_folding [nucleus] + YCR057C_folding [nucleus] + YEL026W_folding [nucleus] + YER082C_folding [nucleus] + YER127W_folding [nucleus] + YHR148W_folding [nucleus] + YHR196W_folding [nucleus] + YIL035C_folding [cytoplasm] + YKL143W_folding [cytoplasm] + YKR060W_folding [nucleus] + YDL014W_folding [nucleus] + YDL148C_folding [nucleus] + YDL153C_folding [nucleus] + YDL213C_folding [nucleus] + YDR324C_folding [nucleus] + YDR339C_folding [nucleus] + YDR449C_folding [nucleus] + YGL120C_folding [nucleus] + YGR090W_folding [nucleus] + YGR128C_folding [nucleus] + YJL010C_folding [nucleus] + YJL069C_folding [nucleus] + YJL109C_folding [nucleus] + YJR002W_folding [nucleus] + YLL011W_folding [nucleus] + YLR129W_folding [nucleus] + YLR186W_folding [nucleus] + YLR197W_folding [nucleus] + YLR222C_folding [nucleus] + YLR409C_folding [nucleus] + YLR430W_folding [nucleus] + YML093W_folding [nucleus] + YMR093W_folding [nucleus] + YMR128W_folding [nucleus] + YMR229C_folding [nucleus] + YMR290C_folding [nucleus] + YNL075W_folding [nucleus] + YOL010W_folding [nucleus] + YOR004W_folding [mitochondrion] + YOR078W_folding [nucleus] + YOR310C_folding [nucleus] + YPL126W_folding [nucleus] + YPL217C_folding [cytoplasm] + YPR137W_folding [nucleus] + YPR144C_folding [nucleus] + YAL025C_folding [nucleus] + YBR267W_folding [cytoplasm] + YCL054W_folding [nucleus] + YCR072C_folding [nucleus] + YER002W_folding [nucleus] + YER006W_folding [nucleus] + YER126C_folding [nucleus] + YHR052W_folding [nucleus] + YHR066W_folding [nucleus] + YHR088W_folding [nucleus] + YHR170W_folding [cytoplasm] + YIR012W_folding [cytoplasm] + YIR026C_folding [nucleus] + YKL009W_folding [nucleus] + YKL082C_folding [nucleus] + YKL172W_folding [nucleus] + YKL186C_folding [nucleus] + YKR081C_folding [nucleus] + YDR087C_folding [nucleus] + YDR101C_folding [cytoplasm] + YDR312W_folding [nucleus] + YGL029W_folding [nucleus] + YGL099W_folding [cytoplasm] + YGL111W_folding [nucleus] + YGL173C_folding [cytoplasm] + YGR103W_folding [nucleus] + YGR245C_folding [nucleus] + YJL050W_folding [nucleus] + YLR002C_folding [nucleus] + YLR009W_folding [cytoplasm] + YLR074C_folding [cytoplasm] + YLR106C_folding [nucleus] + YLR175W_folding [nucleus] + YLR387C_folding [cytoplasm] + YLR449W_folding [nucleus] + YML074C_folding [nucleus] + YMR049C_folding [nucleus] + YNL002C_folding [nucleus] + YNL061W_folding [nucleus] + YNL110C_folding [cytoplasm] + YNR053C_folding [nucleus] + YOL077C_folding [nucleus] + YOR272W_folding [nucleus] + YOR294W_folding [nucleus] + YPL093W_folding [nucleus] + YPL146C_folding [nucleus] + YPL169C_folding [cytoplasm] + YPL211W_folding [cytoplasm] + YPR016C_folding [cytoplasm] + YPR143W_folding [nucleus] + YBL004W_folding [cytoplasm] + YEL055C_folding [nucleus] + YHR065C_folding [nucleus] + YHR169W_folding [nucleus] + YIL091C_folding [nucleus] + YKL078W_folding [nucleus] + YKL099C_folding [nucleus] + YDR021W_folding [nucleus] + YDR365C_folding [nucleus] + YGL019W_folding [cytoplasm] + YGL171W_folding [nucleus] + YGR081C_folding [nucleus] + YGR159C_folding [nucleus] + YGR251W_folding [nucleus] + YGR280C_folding [nucleus] + YJL033W_folding [nucleus] + YLR068W_folding [nucleus] + YLR336C_folding [nucleus] + YNL224C_folding [cytoplasm] + YNR054C_folding [nucleus] + YOR039W_folding [cytoplasm] + YOR061W_folding [cytoplasm] + YOR287C_folding [nucleus] + YPR112C_folding [nucleus] + YBR142W_folding [nucleus] + YHR085W_folding [nucleus] + YHR197W_folding [nucleus] + YKL014C_folding [nucleus] + YKL021C_folding [nucleus] + YKR024C_folding [nucleus] + YFL002C_folding [nucleus] + YFR001W_folding [nucleus] + YDL031W_folding [nucleus] + YDR060W_folding [nucleus] + YDR412W_folding [nucleus] + YDR496C_folding [nucleus] + YGL078C_folding [nucleus] + YGL246C_folding [nucleus] + YGR276C_folding [nucleus] + YJL122W_folding [cytoplasm] + YJR041C_folding [nucleus] + YLL008W_folding [nucleus] + YLL024C_folding [extracellular] + YLL034C_folding [nucleus] + YLR022C_folding [cytoplasm] + YLR059C_folding [mitochondrion] + YLR221C_folding [nucleus] + YLR276C_folding [nucleus] + YLR397C_folding [cytoplasm] + YMR285C_folding [cytoplasm] + YNL112W_folding [cytoplasm] + YNL163C_folding [cytoplasm] + YNL182C_folding [nucleus] + YNL227C_folding [nucleus] + YNR038W_folding [nucleus] + YOL041C_folding [nucleus] + YOL144W_folding [nucleus] + YOR048C_folding [nucleus] + YOR206W_folding [nucleus] + YPL012W_folding [cytoplasm] + YPL043W_folding [nucleus] => Mach_Ribosome_Assembly_Factors_complex [cytoplasm]

11978. YAL025C Misfolding
   YAL025C_folding => YAL025C_misfolding  (nucleus)

11979. YAL025C Misfolding
   YAL025C_misfolding => YAL025C_subunit  (nucleus)

11980. YBR142W folding into n
   YBR142W_peptide => YBR142W_folding  (nucleus)

11981. YBR142W Misfolding
   YBR142W_folding => YBR142W_misfolding  (nucleus)

11982. YBR142W Misfolding
   YBR142W_misfolding => YBR142W_subunit  (nucleus)